Pyrimidine catabolism in Escherichia coli H120
Subsystem of AGORA2 Escherichia coli H120, a genome-scale metabolic model of Escherichia coli H120, version 2.01. It holds 16 reactions and 18 genes.

- 2-Deoxy-5-hydroxymethylcytidine-5-diphosphate + ATP <=> 2-Deoxy-5-hydroxymethylcytidine-5-triphosphate + ADP in the cytosol. ATP:2-deoxy-5-hydroxymethylcytidine-5-diphosphate phosphotransferase, encoded by WP_000963837.1.
- cytosine + Water + proton => Ammonium + uracil in the cytosol. Cytosine Deaminase (EC 3.5.4.1), encoded by WP_001299008.1 or EREG_RS08790.
- hydrogenphosphate + Uridine <=> alpha-D-Ribose 1-phosphate + uracil in the cytosol. Pyrimidine-Nucleoside Phosphorylase (Uracil) (EC 2.4.2.2, 2.4.2.3), encoded by EREG_RS01775 or WP_000045177.1.
- dCTP + 2 Water => dUMP + Ammonium + Diphosphate in the cytosol. dCTP aminohydrolase (dUMP-forming), encoded by EREG_RS06910 or WP_000553559.1.
- dUMP + Water => Deoxyuridine + hydrogenphosphate in the cytosol. 5-Nucleotidase (dUMP) (EC 3.1.3.5, 3.1.3.89), encoded by EREG_RS08120 or EREG_RS13450.
- 5,6-dihydrouracil + Water => N-carbamoyl-beta-alaninate + proton in the cytosol. Dihydropyrimidinase (5, 6-Dihydrouracil) (EC 3.5.2.2), encoded by EREG_RS11930.
- 5,6-dihydrothymine + Water => 3-Ureidoisobutyrate + proton in the cytosol. Dihydropyrimidinase (Dihydrothymine) (EC 3.5.2.2), encoded by EREG_RS11930.
- dUTP + Water => dUMP + proton + Diphosphate in the cytosol. DUTP Diphosphatase (EC 3.6.1.-, 3.6.1.23, 3.6.1.9), encoded by (WP_000976070.1 or EREG_RS03230) or (WP_000892317.1 or EREG_RS15075 or WP_001305111.1).
- 5-Methylcytosine + Water + proton => Ammonium + Thymine in the cytosol. 5-Methylcytosine aminohydrolase (EC 3.5.4.1), encoded by WP_001299008.1 or EREG_RS08790.
- hydrogenphosphate + Thymidine <=> 2-Deoxy-D-ribose 1-phosphate + Thymine in the cytosol. Thymidine Phosphorylase (EC 2.4.2.2, 2.4.2.4), encoded by WP_000477808.1 or EREG_RS10700.
- Water + UMP => hydrogenphosphate + Uridine in the cytosol. 5-Nucleotidase (UMP) (EC 3.1.3.5), encoded by EREG_RS08120.
- dCMP + Water => Deoxycytidine + hydrogenphosphate in the cytosol. 5-Nucleotidase (dCMP) (EC 3.1.3.5, 3.1.3.89), encoded by EREG_RS08120.
- Deoxycytidine + Water + proton => Deoxyuridine + Ammonium in the cytosol. Deoxycytidine Deaminase (EC 3.5.4.5), encoded by (WP_000553559.1 or EREG_RS06910) or EREG_RS07885.
- CMP + Water => Cytidine + hydrogenphosphate in the cytosol. 5-Nucleotidase (CMP) (EC 3.1.3.5, 3.1.3.91), encoded by EREG_RS08120.
- Cytidine + Water + proton => Ammonium + Uridine in the cytosol. Cytidine Deaminase (EC 3.5.4.5), encoded by (WP_000553559.1 or EREG_RS06910) or EREG_RS07885.
- dTMP + Water => hydrogenphosphate + Thymidine in the cytosol. 5-Nucleotidase (dTMP) (EC 3.1.3.35, 3.1.3.5, 3.1.3.89), encoded by EREG_RS08120.

Genes: WP_000963837.1, WP_001299008.1, EREG_RS08790, WP_000553559.1, EREG_RS06910, EREG_RS07885, EREG_RS11930, WP_000976070.1, EREG_RS03230, WP_000892317.1, EREG_RS15075, WP_001305111.1, EREG_RS08120, EREG_RS13450, EREG_RS01775, WP_000045177.1, WP_000477808.1, EREG_RS10700